One subsystem of Path2Models BMID000000141754, a genome-scale metabolic model of Aliivibrio salmonicida (strain LFI1238): 3 reactions and 4 genes.
The model assigns no subsystems; reactions are grouped by the KEGG pathway of their KEGG reaction, so a group may be only a fragment of its pathway. Arrows are two-way because the pipeline did not curate directions.

- (6R)-5,10-methylenetetrahydrofolate + H2O + glycine <=> L-serine + (6S)-5,6,7,8-tetrahydrofolate in the intracellular. 5,10-Methylenetetrahydrofolate:glycine hydroxymethyltransferase (EC 2.1.2.1), encoded by VSAL_I0864 or VSAL_II0496.
- NH4(+) + L-aspartate(1-) <=> L-asparagine zwitterion + H2O in the intracellular. L-Asparagine amidohydrolase (EC 3.5.1.1, 3.5.1.38, 3.5.5.4), encoded by VSAL_I2158 or VSAL_I0827.
- H(+) + diphosphate(3-) + AMP + L-asparagine zwitterion <=> NH4(+) + ATP + L-aspartate(1-) in the intracellular. L-aspartate:ammonia ligase (AMP-forming) (EC 6.3.1.1, 6.3.5.4), encoded by VSAL_I0827 or VSAL_I2158.

Genes: VSAL_I2158, VSAL_I0827, VSAL_I0864, VSAL_II0496

Subsystem: Cyanoamino acid metabolism